One subsystem of filtered-Reactions.tbl (DriesClose/Validation-PaRMMoSaHN), a genome-scale metabolic model of an organism or community that the file does not name: 7 reactions and 3 genes.

reaction | equation | compartment | EC | gene rule | PMID
7,8-dihydropteroate:L-glutamate ligase (ADP-forming) | ATP + L-Glutamate + Dihydropteroate => Phosphate + H+ + ADP + Dihydrofolate | cytosol | 6.3.2.12 | EABAIN_06170 | -
Tetrahydrofolate:L-glutamate gamma-ligase (ADP-forming) | ATP + L-Glutamate + Tetrahydrofolate => Phosphate + H+ + ADP + THF-L-glutamate | cytosol | 6.3.2.17 | EABAIN_06170 | -
Formate:tetrahydrofolate ligase (ADP-forming) | ATP + Formate + Tetrahydrofolate => Phosphate + ADP + 10-Formyltetrahydrofolate | cytosol | 6.3.4.3 | EABAIN_05345 | -
10-Formyltetrahydrofolate:L-glutamate ligase (ADP-forming) | ATP + L-Glutamate + 10-Formyltetrahydrofolate => Phosphate + H+ + ADP + 10-Formyl-THF-L-glutamate | cytosol | 6.3.2.12 | EABAIN_06170 | -
10-Formyltetrahydrofolyl L-glutamate:L-glutamate gamma-ligase (ADP-forming) | ATP + L-Glutamate + 10-Formyl-THF-L-glutamate => Phosphate + H+ + ADP + 10-Formyl-THF-polyglutamate | cytosol | 6.3.2.17 | EABAIN_06170 | -
5,10-Methylenetetrahydrofolate:glycine hydroxymethyltransferase | H2O + Glycine + 5-10-Methylenetetrahydrofolate <=> L-Serine + Tetrahydrofolate | cytosol | 2.1.2.1 | EABAIN_03080 | -
5,10-methylenetetrahydromethanopterin:glycine hydroxymethyltransferase | L-Serine + H4MPT => H2O + Glycine + 5,10-Methylenetetrahydromethanopterin | cytosol | 2.1.2.1 | EABAIN_03080 | - Closed in the default model.

Subsystem: folate polyglutamylation